Pathway: Base excision repair - Pseudomonas aeruginosa B18
KEGG pathway sech03410
Organism: Pseudomonas aeruginosa B18 (Prokaryotes > Bacteria > other Gammaproteobacteria > Pseudomonas)
Genes are placed on KEGG's reference pathway by orthology. The organism may not use every step.
Class: Genetic Information Processing > Replication and repair

[Genes]
* B18_04005: exodeoxyribonuclease III [K01142; EC 3.1.11.2]
* B18_09135: exodeoxyribonuclease III [K01142; EC 3.1.11.2]
* B18_24805: exodeoxyribonuclease III [K01142; EC 3.1.11.2]
* B18_07860: DNA-3-methyladenine glycosylase I [K01246; EC 3.2.2.20]
* B18_20250: DNA-3-methyladenine glycosylase II [K01247; EC 3.2.2.21]
* B18_19420: DNA ligase (NAD+) [K01972; EC 6.5.1.2]
* B18_08295: DNA polymerase I [K02335; EC 2.7.7.7]
* B18_10100: A/G-specific adenine glycosylase [K03575; EC 3.2.2.31]
* B18_15345: uracil-DNA glycosylase [K03648; EC 3.2.2.27]
* B18_03085: DNA-3-methyladenine glycosylase [K03652; EC 3.2.2.21]
* B18_01605: single-stranded-DNA-specific exonuclease [K07462; EC 3.1.-.-]
* B18_06090: formamidopyrimidine-DNA glycosylase [K10563; EC 3.2.2.23, 4.2.99.18]
* B18_00530: endonuclease III [K10773; EC 3.2.2.-, 4.2.99.18]
